One subsystem of AGORA2 Staphylococcus aureus M0994, a genome-scale metabolic model of Staphylococcus aureus M0994, version 2.01: 177 reactions and 113 genes.

1. Demand for ATP, Cytosolic
   ATP + Water → ADP + proton + hydrogenphosphate  (cytosol)

2. DNA replication
   → DNA replication  (cytosol)
   Genes: WUQ_RS11345 and (WUQ_RS12195 or WUQ_RS05715 or WUQ_RS16940) and WUQ_RS08150 and WUQ_RS17360 and unknown gene and WUQ_RS09595 and WUQ_RS09475 and WUQ_RS15255 and WUQ_RS09145 and WUQ_RS15235 and WUQ_RS08720 and WUQ_RS15250 and WUQ_RS07435 and WUQ_RS11350 and WUQ_RS08145 and WUQ_RS10180 and WUQ_RS15230 and WUQ_RS09150 and WUQ_RS10090 and WUQ_RS07625 and WUQ_RS07540 and WUQ_RS17400 and unknown gene

3. Protein biosynthesis
   → Protein biosynthesis  (cytosol)
   Genes: WUQ_RS07560 and (WUQ_RS17775 or WUQ_RS09420 or WUQ_RS08055) and WUQ_RS12885 and WUQ_RS15300 and WUQ_RS08630 and WUQ_RS12895 and WUQ_RS09925 and unknown gene and WUQ_RS07060 and WUQ_RS16935 and WUQ_RS09995 and WUQ_RS07575 and WUQ_RS12855 and WUQ_RS15270 and WUQ_RS04185 and WUQ_RS11325 and WUQ_RS10085 and WUQ_RS10065 and WUQ_RS04275 and WUQ_RS15225 and WUQ_RS07740 and WUQ_RS09845 and unknown gene and WUQ_RS10070 and WUQ_RS07010 and WUQ_RS10455 and WUQ_RS10260 and WUQ_RS07340 and WUQ_RS11330 and WUQ_RS07655 and WUQ_RS17525 and WUQ_RS07065 and WUQ_RS12905 and WUQ_RS06375 and WUQ_RS12780 and WUQ_RS12940 and WUQ_RS16945 and WUQ_RS12935 and (WUQ_RS12875 or WUQ_RS08060) and WUQ_RS12910 and unknown gene and WUQ_RS09915 and WUQ_RS12815 and WUQ_RS12805 and WUQ_RS10310 and WUQ_RS12820 and (WUQ_RS0104105 or WUQ_RS17565) and WUQ_RS04245 and WUQ_RS12925 and WUQ_RS09540 and WUQ_RS11320 and WUQ_RS17430 and WUQ_RS12865 and WUQ_RS04235 and WUQ_RS12845 and WUQ_RS12880 and WUQ_RS12860 and WUQ_RS09590 and WUQ_RS04240 and WUQ_RS12775 and WUQ_RS12825 and WUQ_RS04195 and WUQ_RS12920 and WUQ_RS12890 and WUQ_RS12945 and WUQ_RS12310 and (WUQ_RS09785 or WUQ_RS09745) and WUQ_RS07450 and WUQ_RS04270 and WUQ_RS07490 and WUQ_RS12930 and WUQ_RS09840 and WUQ_RS12870 and WUQ_RS12900 and WUQ_RS12850 and WUQ_RS04575 and WUQ_RS12915

4. RNA transcription
   → RNA transcription  (cytosol)
   Genes: WUQ_RS12810 and WUQ_RS07570 and WUQ_RS15330 and unknown gene and WUQ_RS08645 and WUQ_RS15220 and WUQ_RS04260 and WUQ_RS15325 and WUQ_RS09470 and unknown gene and WUQ_RS07535 and WUQ_RS04255 and WUQ_RS07705

Boundary reactions, cytosol, leaves the system: 4-Hydroxy-benzyl alcohol; 5-deoxyribose; 5-Methylthio-D-ribose; S-Adenosyl-4-methylthio-2-oxobutanoate; Hydroquinone; Sodium; Biotin; 5-Deoxyadenosine; teichuronic acid (GlcA + GalNac, 45 repeating unit).

Boundary reactions, cytosol, both ways: 4,5-dihydroxy-2,3-pentanedione; Produced biomass; Peptidoglycan polymer (n-1 subunits); Sulfur.

Boundary reactions, extracellular space, both ways: 2-Oxobutanoate; 5-Aminosalicylic Acid (Mesalamine); Acetate; N-Acetyl-5-Aminosalicylic Acid; Acetaldehyde; N-acetyl-D-glucosamine; N-Acetylisoniazid; N-acetylneuraminate; (R)-Acetoin; Adenine; Adenosine; Adenosylcobalamin; 2-Oxoglutarate; D-alanine; L-alanine; L-alanyl-L-aspartate; L-alanyl-L-glutamine; L-alanyl-L-glutamate; L-alanylglycine; L-alanyl-L-histidine; L-alanyl-L-leucine; L-alanyl-L-threonine; L-arabinose; Arbutin; L-arginine; Arsenobetaine; arsenite; arsenate; L-aspartate; Biotin; benzoate; Benzamide; calcium(2+); Cob(I)alamin; Cadmium; L-cysteinylglycine; Choline; Choline sulfate; Citrate; Chloride; Carbon dioxide; Co2+; L-Carnitine; crotonobetaine; Cu2+; L-cysteine; Cytidine; 2-deoxyadenosine; Deoxycytidine; Gemcitabine; 2,2-Difluorodeoxyuridine; Deoxyguanosine; Diacetyl; Deoxyinosine; 2-deoxy-D-ribose; Deoxyuridine; Ethanol; formaldehyde; Fe2+; Fe3+; Ferrichrome; Folate; Formate; D-Fructose; L-Fucose 1-phosphate; D-Glucose 6-phosphate; D-Galactose; galactitol; D-Glucosamine; gamma-butyrobetaine; D-glucose; D-gluconate; L-glutamine; L-glutamate; Glycine; Glycyl-L-asparagine; Glycyl-L-aspartate; glycine betaine; Glycerol; Glycerol 3-phosphate; Gly-Cys; Glycyl-L-glutamine; Glycyl-L-glutamate; Glycylleucine; Glycyl-L-methionine; Glycylphenylalanine; Glycylproline; Glycyl-L-tyrosine; proton; Water; Hydrogen sulfide; Hg2+; L-histidine; L-isoleucine; Inosine; Isoniazid; potassium; D-lactate; L-lactate; Lactose; L-leucine; L-lysine; L-malate; Maltose; Maltohexaose; maltotriose; D-Mannose; D-Mannose 6-phosphate; methanol; D-Methionine; L-methionine; L-methionyl-L-alanine; L-methionine-R-sulfoxide; L-Methionine Sulfoxide; magnesium; Mn2+; D-Mannitol; Menaquinone 7; Menaquinone 8; Sodium; Nicotinate; Nicotinamide; Ammonium; nickel; Nitrite; Nitrate; O2; Ornithine; Lead; Protoheme; hydrogenphosphate; Pimelate; (R)-Pantothenate; Diphosphate; L-proline; Putrescine; R406; R788 (Fostamatinib); D-ribose; Riboflavin; Salicin; D-glucitol; D-serine; L-serine; Siroheme; sulfate; Spermidine; Succinate; Sucrose; Thiamin.

Boundary reactions, extracellular space, both ways: Thymidine; trimethylamine; Trimethylamine N-oxide; Trehalose; uracil; Urea; Uridine; L-valine; Xanthine; Zinc.

Genes: WUQ_RS11345, WUQ_RS12195, WUQ_RS05715, WUQ_RS16940, WUQ_RS08150, WUQ_RS17360, WUQ_RS09595, WUQ_RS09475, WUQ_RS15255, WUQ_RS09145, WUQ_RS15235, WUQ_RS08720, WUQ_RS15250, WUQ_RS07435, WUQ_RS11350, WUQ_RS08145, WUQ_RS10180, WUQ_RS15230, WUQ_RS09150, WUQ_RS10090, WUQ_RS07625, WUQ_RS07540, WUQ_RS17400, WUQ_RS07560, WUQ_RS17775, WUQ_RS09420, WUQ_RS08055, WUQ_RS12885, WUQ_RS15300, WUQ_RS08630, WUQ_RS12895, WUQ_RS09925, WUQ_RS07060, WUQ_RS16935, WUQ_RS09995, WUQ_RS07575, WUQ_RS12855, WUQ_RS15270, WUQ_RS04185, WUQ_RS11325, WUQ_RS10085, WUQ_RS10065, WUQ_RS04275, WUQ_RS15225, WUQ_RS07740, WUQ_RS09845, WUQ_RS10070, WUQ_RS07010, WUQ_RS10455, WUQ_RS10260, WUQ_RS07340, WUQ_RS11330, WUQ_RS07655, WUQ_RS17525, WUQ_RS07065, WUQ_RS12905, WUQ_RS06375, WUQ_RS12780, WUQ_RS12940, WUQ_RS16945, WUQ_RS12935, WUQ_RS12875, WUQ_RS08060, WUQ_RS12910, WUQ_RS09915, WUQ_RS12815, WUQ_RS12805, WUQ_RS10310, WUQ_RS12820, WUQ_RS0104105, WUQ_RS17565, WUQ_RS04245, WUQ_RS12925, WUQ_RS09540, WUQ_RS11320, WUQ_RS17430, WUQ_RS12865, WUQ_RS04235, WUQ_RS12845, WUQ_RS12880, WUQ_RS12860, WUQ_RS09590, WUQ_RS04240, WUQ_RS12775, WUQ_RS12825, WUQ_RS04195, WUQ_RS12920, WUQ_RS12890, WUQ_RS12945, WUQ_RS12310, WUQ_RS09785, WUQ_RS09745, WUQ_RS07450, WUQ_RS04270, WUQ_RS07490, WUQ_RS12930, WUQ_RS09840, WUQ_RS12870, WUQ_RS12900, WUQ_RS12850, WUQ_RS04575, WUQ_RS12915, WUQ_RS12810, WUQ_RS07570, WUQ_RS15330, WUQ_RS08645, WUQ_RS15220, WUQ_RS04260, WUQ_RS15325, WUQ_RS09470, WUQ_RS07535, WUQ_RS04255, WUQ_RS07705

Subsystem: Exchange/demand reaction